One subsystem of Path2Models BMID000000142696, a genome-scale metabolic model of Candidatus Carsonella ruddii CS isolate Thao2000: 2 reactions and 1 gene.
The model assigns no subsystems; reactions are grouped by the KEGG pathway of their KEGG reaction, so a group may be only a fragment of its pathway. Arrows are two-way because the pipeline did not curate directions.

reaction | equation | compartment | EC | gene rule | PMID
5,10-Methylenetetrahydrofolate:glycine hydroxymethyltransferase | (6R)-5,10-methylenetetrahydrofolate + H2O + glycine ⇌ L-serine + (6S)-5,6,7,8-tetrahydrofolate | intracellular | 2.1.2.1 | A33Y_031 | -
L-Serine:glyoxylate aminotransferase | L-serine + glyoxylate ⇌ glycine + 3-hydroxypyruvate | intracellular | 2.6.1.45 | A33Y_031 | -

Subsystem: Glyoxylate and dicarboxylate metabolism